# Cardiolipin Biosynthesis CL(12:0/12:0/i-18:0/a-25:0) (SMP0189406)

Organism: Homo sapiens
Category: Metabolite Pathway / Metabolic

## Summary
Cardiolipin (CL) is an important component of the inner mitochondrial membrane where it constitutes about 20% of the total lipid composition. It is essential for the optimal function of numerous enzymes that are involved in mitochondrial energy metabolism (Wikipedia). Cardiolipin biosynthesis occurs mainly in the mitochondria, but there also exists an alternative synthesis route for CDP-diacylglycerol that takes place in the endoplasmic reticulum. This second route may supplement this pathway. All membrane-localized enzymes are coloured dark green in the image. First, dihydroxyacetone phosphate (or glycerone phosphate) from glycolysis is used by the cytosolic enzyme glycerol-3-phosphate dehydrogenase [NAD(+)] to synthesize sn-glycerol 3-phosphate. Second, the mitochondrial outer membrane enzyme glycerol-3-phosphate acyltransferase esterifies an acyl-group to the sn-1 position of sn-glycerol 3-phosphate to form 1-acyl-sn-glycerol 3-phosphate (lysophosphatidic acid or LPA). Third, the enzyme 1-acyl-sn-glycerol-3-phosphate acyltransferase converts LPA into phosphatidic acid (PA or 1,2-diacyl-sn-glycerol 3-phosphate) by esterifying an acyl-group to the sn-2 position of the glycerol backbone. PA is then transferred to the inner mitochondrial membrane to continue cardiolipin synthesis. Fourth, magnesium-dependent phosphatidate cytidylyltransferase catalyzes the conversion of PA into CDP-diacylglycerol. Fifth, CDP-diacylglycerol--glycerol-3-phosphate 3-phosphatidyltransferase synthesizes phosphatidylglycerophosphate (PGP). Sixth, phosphatidylglycerophosphatase and protein-tyrosine phosphatase dephosphorylates PGP to form phosphatidylglycerol (PG). Last, cardiolipin synthase catalyzes the synthesis of cardiolipin by transferring a phosphatidyl group from a second CDP-diacylglycerol to PG. It requires a divalent metal cation cofactor.

## Reactions among these elements
1. Dihydroxyacetone phosphate + NADH => Glycerol 3-phosphate + NAD; enzyme: Glycerol-3-phosphate dehydrogenase [NAD(+)], cytoplasmic (GPD1)
2. Lauroyl-CoA + Glycerol 3-phosphate => Coenzyme A + LysoPA(12:0/0:0); enzyme: Glycerol-3-phosphate acyltransferase (GPAM), glycerol-3-phosphate acyltransferase
3. LysoPA(12:0/0:0) + Lauroyl-CoA => Coenzyme A + PA(12:0/12:0); enzyme: 1-Acyl-sn-glycerol-3-phosphate acyltransferase epsilon

## Proteins
Glycerol-3-phosphate dehydrogenase [NAD(+)], cytoplasmic (GPD1, P21695); 1-Acyl-sn-glycerol-3-phosphate acyltransferase epsilon (AGPAT5, Q9NUQ2); Phosphatidate cytidylyltransferase 2 (CDS2, O95674); CDP-diacylglycerol--glycerol-3-phosphate 3-phosphatidyltransferase, mitochondrial (PGS1, Q32NB8); Phosphatidylglycerophosphatase and protein-tyrosine phosphatase 1 (PTPMT1, Q8WUK0); Cardiolipin synthase (CRLS1, Q9UJA2); Glycerol-3-phosphate acyltransferase

## Genes in the diagram
GPAM

## Metabolites
CDP-DG(12:0/12:0); CDP-DG(i-18:0/a-25:0); Coenzyme A; Cytidine monophosphate; Cytidine triphosphate; Dihydroxyacetone phosphate; Glycerol 3-phosphate; Hydrogen Ion; Lauroyl-CoA; LysoPA(12:0/0:0); NAD; NADH; PA(12:0/12:0); PG(16:0/16:0); PGP(12:0/12:0); Phosphate; Pyrophosphate; Water

## References
PMID 16678169, PMID 21173190, PMID 22409430, PMID 16460752, PMID 24549054, PMID 7772607, PMID 14702039, PMID 17974005